Pathway: Microbial metabolism in diverse environments - Typha angustifolia (narrow-leaf cattail)
KEGG pathway tang01120
Organism: Typha angustifolia (narrow-leaf cattail) (Eukaryotes > Plants > Monocots > Cattail family)
Projected from a reference pathway through KEGG orthologs, so not all of it need apply to this organism.
Only part of this genome's gene assignments is listed here.
Class: Pathway map

C4-dicarboxylic acid cycle, NADP - malic enzyme type (module M00172, complete in this genome):
Step 1: Phosphoenolpyruvate <=> Oxaloacetate. Reaction R00345.
Step 2: Oxaloacetate <=> (S)-Malate. (S)-Malate + NADP+ <=> Oxaloacetate + NADPH + H+ (R00343, EC 1.1.1.82). Catalysed by malate dehydrogenase (NADP+): 140768957.
Step 3: (S)-Malate <=> Pyruvate + CO2. Reaction R00216.
Step 4: Pyruvate <=> Phosphoenolpyruvate. ATP + Pyruvate + Orthophosphate <=> AMP + Phosphoenolpyruvate + Diphosphate (R00206, EC 2.7.9.1). Catalysed by pyruvate, orthophosphate dikinase: 140764173.

Assimilatory nitrate reduction, nitrate => ammonia (module M00531, complete in this genome):
Step 1: Nitrate <=> Nitrite. Nitrite + NAD+ + H2O <=> Nitrate + NADH + H+ (R00794, EC 1.7.1.1, 1.7.1.2). Catalysed by nitrate reductase (NAD(P)H): 140760107. Alternatively: Nitrite + NADP+ + H2O <=> Nitrate + NADPH + H+ (R00796, EC 1.7.1.2, 1.7.1.3). Catalysed by nitrate reductase (NAD(P)H): 140760107.
Step 2: Nitrite <=> Ammonia. Reaction R00790 or R00787 or R00789.

Further reactions:
- Acetyl-CoA <=> Malonyl-CoA. ATP + Acetyl-CoA + HCO3- <=> ADP + Orthophosphate + Malonyl-CoA (R00742, EC 6.4.1.2). Catalysed by acetyl-CoA carboxylase, biotin carboxylase subunit: 140774502, 140779597.
- 3-Hydroxypropionyl-CoA <=> Propenoyl-CoA. 3-Hydroxypropionyl-CoA <=> Propenoyl-CoA + H2O (R03045, EC 4.2.1.17). Catalysed by enoyl-CoA hydratase: 140775926.
- Succinate <=> Fumarate. Quinone + Succinate <=> Hydroquinone + Fumarate (R02164, EC 1.3.5.1). Catalysed by succinate dehydrogenase (ubiquinone) subunit 4: 140771336.
- Fumarate <=> (S)-Malate. (S)-Malate <=> Fumarate + H2O (R01082, EC 4.2.1.2). Catalysed by fumarate hydratase, class II: 140778094.
- Crotonoyl-CoA <=> (S)-3-Hydroxybutanoyl-CoA. (S)-3-Hydroxybutanoyl-CoA <=> Crotonoyl-CoA + H2O (R03026, EC 4.2.1.17). Catalysed by enoyl-CoA hydratase: 140775926.
- 2-Oxoglutarate <=> L-Glutamate. L-Glutamate + NADP+ + H2O <=> 2-Oxoglutarate + Ammonia + NADPH + H+ (R00248, EC 1.4.1.4). Catalysed by glutamate dehydrogenase (NADP+): 140769830.
- D-Glyceraldehyde 3-phosphate + Glycerone phosphate <=> D-Fructose 1,6-bisphosphate. D-Fructose 1,6-bisphosphate <=> Glycerone phosphate + D-Glyceraldehyde 3-phosphate (R01068, EC 4.1.2.13). Catalysed by fructose-bisphosphate aldolase, class I: 140758042, 140760493, 140768246, 140772640, 140772723, 140773773.
- D-Erythrose 4-phosphate + Glycerone phosphate <=> Sedoheptulose 1,7-bisphosphate. Sedoheptulose 1,7-bisphosphate <=> Glycerone phosphate + D-Erythrose 4-phosphate (R01829, EC 4.1.2.13). Catalysed by fructose-bisphosphate aldolase, class I: 140758042, 140760493, 140768246, 140772640, 140772723, 140773773.
- Sedoheptulose 1,7-bisphosphate <=> Sedoheptulose 7-phosphate. Sedoheptulose 1,7-bisphosphate + H2O <=> Sedoheptulose 7-phosphate + Orthophosphate (R01845, EC 3.1.3.37). Catalysed by sedoheptulose-bisphosphatase: 140760812.
- L-Serine <=> Hydroxypyruvate. L-Serine + Glyoxylate <=> Hydroxypyruvate + Glycine (R00588, EC 2.6.1.45). Catalysed by alanine-glyoxylate transaminase / serine-glyoxylate transaminase / serine-pyruvate transaminase: 140776076, 140777673.
- D-Glucono-1,5-lactone 6-phosphate <=> 6-Phospho-D-gluconate. D-Glucono-1,5-lactone 6-phosphate + H2O <=> 6-Phospho-D-gluconate (R02035, EC 3.1.1.31). Catalysed by 6-phosphogluconolactonase: 140763016.
- 5-Carboxy-2-pentenoyl-CoA <=> (3S)-3-Hydroxyadipyl-CoA. 5-Carboxy-2-pentenoyl-CoA + H2O <=> (3S)-3-Hydroxyadipyl-CoA (R06942, EC 4.2.1.17). Catalysed by enoyl-CoA hydratase: 140775926.
- (3S)-3-Hydroxyadipyl-CoA <=> 3-Oxoadipyl-CoA. (3S)-3-Hydroxyadipyl-CoA + NAD+ <=> 3-Oxoadipyl-CoA + NADH + H+ (R06941, EC 1.1.1.157). Catalysed by 3-hydroxybutyryl-CoA dehydrogenase: 140759666.
- Oxaloacetate <=> L-Aspartate. L-Aspartate + 2-Oxoglutarate <=> Oxaloacetate + L-Glutamate (R00355, EC 2.6.1.1). Catalysed by aspartate aminotransferase, mitochondrial: 140766106.
- Pyruvate <=> L-Alanine. L-Alanine + 2-Oxoglutarate <=> Pyruvate + L-Glutamate (R00258, EC 2.6.1.2). Catalysed by glutamate--glyoxylate aminotransferase: 140762419.
- Acetate <=> Acetyl-CoA. ATP + Acetate + CoA <=> AMP + Diphosphate + Acetyl-CoA (R00235, EC 6.2.1.1). Catalysed by acetate/butyrate---CoA ligase: 140765187.
- Formate + Tetrahydrofolate <=> 10-Formyltetrahydrofolate. Tetrahydrofolate + Formate + ATP <=> ADP + Orthophosphate + 10-Formyltetrahydrofolate (R00943, EC 6.3.4.3). Catalysed by formate--tetrahydrofolate ligase: 140777437.
- L-Aspartate <=> 4-Phospho-L-aspartate. ATP + L-Aspartate <=> ADP + 4-Phospho-L-aspartate (R00480, EC 2.7.2.4). Catalysed by bifunctional aspartokinase / homoserine dehydrogenase 1: 140767062.
- 4-Phospho-L-aspartate <=> L-Aspartate 4-semialdehyde. L-Aspartate 4-semialdehyde + Orthophosphate + NADP+ <=> 4-Phospho-L-aspartate + NADPH + H+ (R02291, EC 1.2.1.11). Catalysed by aspartate-semialdehyde dehydrogenase: 140759696.
- 3-Oxopropanoate <=> Acetyl-CoA. 3-Oxopropanoate + CoA + NAD+ <=> Acetyl-CoA + CO2 + NADH + H+ (R00705, EC 1.2.1.18, 1.2.1.27). Catalysed by malonate-semialdehyde dehydrogenase (acetylating) / methylmalonate-semialdehyde dehydrogenase: 140759083.
- 3-Oxopropanoate <=> Acetyl-CoA. 3-Oxopropanoate + CoA + NADP+ <=> Acetyl-CoA + CO2 + NADPH + H+ (R00706, EC 1.2.1.18). Catalysed by malonate-semialdehyde dehydrogenase (acetylating) / methylmalonate-semialdehyde dehydrogenase: 140759083.
- Adenylyl sulfate <=> 3'-Phosphoadenylyl sulfate. ATP + Adenylyl sulfate <=> ADP + 3'-Phosphoadenylyl sulfate (R00509, EC 2.7.1.25). Catalysed by adenylylsulfate kinase: 140763444.
- Sulfite <=> Hydrogen sulfide. Hydrogen sulfide + 6 Oxidized ferredoxin + 3 H2O <=> Sulfite + 6 Reduced ferredoxin + 6 H+ (R00859, EC 1.8.7.1). Catalysed by sulfite reductase (ferredoxin): 140759202.
- Acetaldehyde <=> Acetate. Acetaldehyde + NAD+ + H2O <=> Acetate + NADH + H+ (R00710, EC 1.2.1.3). Catalysed by aldehyde dehydrogenase family 7 member A1: 140760075.
- 3-Hydroxypropanoate <=> 3-Oxopropanoate. 3-Hydroxypropanoate + NAD+ <=> 3-Oxopropanoate + NADH + H+ (R01608, EC 1.1.1.59). Catalysed by 3-hydroxyisobutyrate/3-hydroxypropionate dehydrogenase: 140761081.
- Succinate <=> Succinyl-CoA. ITP + Succinate + CoA <=> IDP + Orthophosphate + Succinyl-CoA (R00727, EC 6.2.1.4). Catalysed by succinyl-CoA synthetase alpha subunit: 140763122; succinyl-CoA synthetase beta subunit: 140763286.
- Fumarate + Acetoacetate <=> 4-Fumarylacetoacetate. Acetoacetate + Fumarate <=> 4-Fumarylacetoacetate + H2O (R01364, EC 3.7.1.2). Catalysed by fumarylacetoacetase: 140767173.
- (S)-Malate <=> Glyoxylate. (S)-Malate + CoA <=> Acetyl-CoA + H2O + Glyoxylate (R00472, EC 2.3.3.9). Catalysed by malate synthase: 140764076.
- Pyruvate <=> Acetyl-CoA. Pyruvate + CoA + NAD+ <=> Acetyl-CoA + CO2 + NADH + H+ (R00209, EC 1.2.1.104). Catalysed by pyruvate dehydrogenase E1 component subunit alpha: 140760386, 140763728; dihydrolipoyl dehydrogenase: 140761009.
- (S)-3-Hydroxybutanoyl-CoA <=> Acetoacetyl-CoA. (S)-3-Hydroxybutanoyl-CoA + NADP+ <=> Acetoacetyl-CoA + NADPH + H+ (R01976, EC 1.1.1.157). Catalysed by 3-hydroxybutyryl-CoA dehydrogenase: 140759666.
- L-Glutamate <=> L-Glutamine. 2 L-Glutamate + 2 Oxidized ferredoxin <=> L-Glutamine + 2-Oxoglutarate + 2 Reduced ferredoxin + 2 H+ (R00021, EC 1.4.7.1). Catalysed by glutamate synthase (ferredoxin): 140775561.
- L-Glutamate <=> L-Glutamine. 2 L-Glutamate + NAD+ <=> L-Glutamine + 2-Oxoglutarate + NADH + H+ (R00093, EC 1.4.1.14). Catalysed by glutamate synthase (NADH): 140758168.
- 2-Oxoglutarate <=> Succinyl-CoA. 2-Oxoglutarate + CoA + NAD+ <=> Succinyl-CoA + CO2 + NADH + H+ (R08549, EC 1.2.1.105). Catalysed by dihydrolipoyl dehydrogenase: 140761009; 2-oxoglutarate dehydrogenase E2 component (dihydrolipoamide succinyltransferase): 140765486.
- L-Glutamate <=> 4-Aminobutanoate. L-Glutamate <=> 4-Aminobutanoate + CO2 (R00261, EC 4.1.1.15). Catalysed by glutamate decarboxylase: 140774767, 140778549.
- 4-Aminobutanoate <=> Succinate semialdehyde. 4-Aminobutanoate + Pyruvate <=> Succinate semialdehyde + L-Alanine (R10178, EC 2.6.1.96). Catalysed by 4-aminobutyrate---pyruvate transaminase: 140770228.
- (S)-4-Amino-5-oxopentanoate <=> 5-Aminolevulinate. 5-Aminolevulinate <=> (S)-4-Amino-5-oxopentanoate (R02272, EC 5.4.3.8). Catalysed by glutamate-1-semialdehyde 2,1-aminomutase: 140780007.
- 5-Aminolevulinate <=> Porphobilinogen. 2 5-Aminolevulinate <=> Porphobilinogen + 2 H2O (R00036, EC 4.2.1.24). Catalysed by porphobilinogen synthase: 140763602.
- Porphobilinogen <=> Hydroxymethylbilane. 4 Porphobilinogen + H2O <=> Hydroxymethylbilane + 4 Ammonia (R00084, EC 2.5.1.61). Catalysed by hydroxymethylbilane synthase: 140771211.
- Hydroxymethylbilane <=> Uroporphyrinogen III. Hydroxymethylbilane <=> Uroporphyrinogen III + H2O (R03165, EC 4.2.1.75). Catalysed by uroporphyrinogen-III synthase: 140774051.
- Uroporphyrinogen III <=> Precorrin 2. 2 S-Adenosyl-L-methionine + Uroporphyrinogen III <=> 2 S-Adenosyl-L-homocysteine + Precorrin 2 (R03194, EC 2.1.1.107). Catalysed by uroporphyrin-III C-methyltransferase: 140769892.
- Isocitrate <=> Glyoxylate. Isocitrate <=> Succinate + Glyoxylate (R00479, EC 4.1.3.1). Catalysed by isocitrate/methylisocitrate lyase: 140759255.
- Isocitrate <=> 2-Oxoglutarate. Isocitrate + NAD+ <=> 2-Oxoglutarate + CO2 + NADH + H+ (R00709, EC 1.1.1.41). Catalysed by isocitrate dehydrogenase (NAD+): 140772697.
- 3-Phospho-D-glycerate <=> 3-Phosphonooxypyruvate. 3-Phospho-D-glycerate + NAD+ <=> 3-Phosphonooxypyruvate + NADH + H+ (R01513, EC 1.1.1.95). Catalysed by D-3-phosphoglycerate dehydrogenase / 2-oxoglutarate reductase: 140778656.
- D-Glyceraldehyde 3-phosphate <=> 3-Phospho-D-glycerate. D-Glyceraldehyde 3-phosphate + NADP+ + H2O <=> 3-Phospho-D-glycerate + NADPH + H+ (R01058, EC 1.2.1.9). Catalysed by glyceraldehyde-3-phosphate dehydrogenase (NADP+): 140777892.
- L-Pipecolate <=> (S)-2,3,4,5-Tetrahydropyridine-2-carboxylate. L-Pipecolate + Oxygen <=> (S)-2,3,4,5-Tetrahydropyridine-2-carboxylate + Hydrogen peroxide (R02204, EC 1.5.3.7). Catalysed by sarcosine oxidase / L-pipecolate oxidase: 140776960.
- L-2-Aminoadipate 6-semialdehyde <=> L-2-Aminoadipate. L-2-Aminoadipate 6-semialdehyde + NAD+ + H2O <=> L-2-Aminoadipate + NADH + H+ (R03102, EC 1.2.1.31). Catalysed by aldehyde dehydrogenase family 7 member A1: 140760075.
- L-2-Aminoadipate 6-semialdehyde <=> L-2-Aminoadipate. L-2-Aminoadipate 6-semialdehyde + NADP+ + H2O <=> L-2-Aminoadipate + NADPH + H+ (R03103, EC 1.2.1.31). Catalysed by aldehyde dehydrogenase family 7 member A1: 140760075.
- Hydrogen sulfide + O-Acetyl-L-serine <=> Acetate + L-Cysteine. O-Acetyl-L-serine + Hydrogen sulfide <=> L-Cysteine + Acetate (R00897, EC 2.5.1.47). Catalysed by L-3-cyanoalanine synthase/ cysteine synthase: 140760951.
- 2-Phospho-D-glycerate <=> 3-Phospho-D-glycerate (R01518, EC 5.4.2.11). Catalysed by 2,3-bisphosphoglycerate-dependent phosphoglycerate mutase: 140779654; 2,3-bisphosphoglycerate-dependent phosphoglycerate mutase: 140777333.
- Homogentisate <=> 4-Maleylacetoacetate. Homogentisate + Oxygen <=> 4-Maleylacetoacetate (R02519, EC 1.13.11.5). Catalysed by homogentisate 1,2-dioxygenase: 140778178.
- 3-Fumarylpyruvate <=> Fumarate + Pyruvate. 3-Fumarylpyruvate + H2O <=> Fumarate + Pyruvate (R01085, EC 3.7.1.5). Catalysed by acylpyruvate hydrolase: 140775908.
- Formate <=> CO2. Formate + NAD+ <=> H+ + CO2 + NADH (R00519, EC 1.17.1.9). Catalysed by formate dehydrogenase: 140779612.
- S-(Hydroxymethyl)glutathione <=> S-Formylglutathione. S-(Hydroxymethyl)glutathione + NAD+ <=> S-Formylglutathione + NADH + H+ (R06983, EC 1.1.1.284). Catalysed by S-(hydroxymethyl)glutathione dehydrogenase / alcohol dehydrogenase: 140774105.
- S-Formylglutathione <=> Formate. S-Formylglutathione + H2O <=> Formate + Glutathione (R00527, EC 3.1.2.12). Catalysed by S-formylglutathione hydrolase: 140778184.
- D-Gluconic acid <=> 6-Phospho-D-gluconate. ATP + D-Gluconic acid <=> ADP + 6-Phospho-D-gluconate (R01737, EC 2.7.1.12). Catalysed by gluconokinase: 140771759.
- Xanthine <=> Urate. Xanthine + NAD+ + H2O <=> Urate + NADH + H+ (R02103, EC 1.17.1.4). Catalysed by xanthine dehydrogenase/oxidase: 140773106.
- Urate <=> 5-Hydroxyisourate. Urate + Oxygen + H2O <=> 5-Hydroxyisourate + Hydrogen peroxide (R02106, EC 1.7.3.3). Catalysed by urate oxidase: 140772527.
- (S)-Allantoin <=> Allantoate. (S)-Allantoin + H2O <=> Allantoate (R02425, EC 3.5.2.5). Catalysed by allantoinase: 140778900.
- Urea <=> HCO3- + Ammonia. Urea + 2 H2O <=> HCO3- + 2 Ammonia (R13420, EC 3.5.1.5). Catalysed by urease: 140758316.
- (S)-Ureidoglycolate <=> Ammonia + CO2. (S)-Ureidoglycolate + H2O <=> Glyoxylate + 2 Ammonia + CO2 (R00469, EC 3.5.1.116). Catalysed by ureidoglycolate amidohydrolase: 140762719.
- (S)-Ureidoglycine <=> (S)-Ureidoglycolate. (S)-Ureidoglycine + H2O <=> (S)-Ureidoglycolate + Ammonia (R05554, EC 3.5.3.26). Catalysed by (S)-ureidoglycine aminohydrolase: 140763813.
- 1,3,7-Trimethyluric acid <=> 3,6,8-Trimethylallantoin. 1,3,7-Trimethyluric acid + Oxygen + 2 H2O <=> 3,6,8-Trimethylallantoin + CO2 + Hydrogen peroxide (R07981, EC 1.7.3.3). Catalysed by urate oxidase: 140772527.
- Sulfate <=> Adenylyl sulfate. ADP + Sulfate <=> Orthophosphate + Adenylyl sulfate (R00530, EC 2.7.7.5). Catalysed by sulfate adenylyltransferase (ADP) / adenylylsulfatase: 140763137.
- 3'-Phosphoadenylyl sulfate <=> Adenylyl sulfate. 3'-Phosphoadenylyl sulfate + H2O <=> Adenylyl sulfate + Orthophosphate (R00508, EC 3.1.3.7). Catalysed by 3'(2'), 5'-bisphosphate nucleotidase / inositol polyphosphate 1-phosphatase: 140779479.
- S-Sulfanylglutathione <=> Sulfite. S-Sulfanylglutathione + Oxygen + H2O <=> Glutathione + Sulfite (R08678, EC 1.13.11.18). Catalysed by sulfur dioxygenase: 140760547, 140775136.
- Methanethiol <=> Hydrogen sulfide. Methanethiol + Oxygen + H2O <=> Hydrogen sulfide + Formaldehyde + Hydrogen peroxide (R01851, EC 1.8.3.4). Catalysed by methanethiol oxidase: 140768363.
- D-Glucose 1-phosphate <=> UDP-glucose. UTP + D-Glucose 1-phosphate <=> Diphosphate + UDP-glucose (R00289, EC 2.7.7.64, 2.7.7.9). Catalysed by UTP--glucose-1-phosphate uridylyltransferase: 140774115; UDP-sugar pyrophosphorylase: 140778827.
- O-Phospho-L-serine <=> L-Serine. O-Phospho-L-serine + H2O <=> L-Serine + Orthophosphate (R00582, EC 3.1.3.3). Catalysed by phosphoserine phosphatase: 140773469.
- Ethanol <=> Acetaldehyde. Ethanol + NAD+ <=> Acetaldehyde + NADH + H+ (R00754, EC 1.1.1.1). Catalysed by alcohol dehydrogenase: 140761616, 140762375; S-(hydroxymethyl)glutathione dehydrogenase / alcohol dehydrogenase: 140774105; alcohol dehydrogenase class-P: 140772111.
- D-Fructose 1-phosphate <=> Glycerone phosphate. D-Fructose 1-phosphate <=> Glycerone phosphate + D-Glyceraldehyde (R02568, EC 4.1.2.13). Catalysed by fructose-bisphosphate aldolase, class I: 140758042, 140760493, 140768246, 140772640, 140772723, 140773773.
- alpha-D-Glucose <=> beta-D-Glucose (R01602, EC 5.1.3.3). Catalysed by aldose 1-epimerase: 140763976.
- D-Glucuronate <=> D-Glucuronate 1-phosphate. ATP + D-Glucuronate <=> ADP + D-Glucuronate 1-phosphate (R01476, EC 2.7.1.43). Catalysed by glucuronokinase: 140761334.
- D-Glucuronate 1-phosphate <=> UDP-glucuronate. UTP + D-Glucuronate 1-phosphate <=> Diphosphate + UDP-glucuronate (R01381, EC 2.7.7.64). Catalysed by UDP-sugar pyrophosphorylase: 140778827.
- Pyridoxine <=> Pyridoxal. Pyridoxine + NADP+ <=> Pyridoxal + NADPH + H+ (R01708, EC 1.1.1.65). Catalysed by pyridoxine 4-dehydrogenase: 140766991.
- Pyridoxamine <=> Pyridoxal. Pyridoxamine + H2O + Oxygen <=> Pyridoxal + Ammonia + Hydrogen peroxide (R01710, EC 1.4.3.5). Catalysed by pyridoxamine 5'-phosphate oxidase: 140762682; pyridoxal 5'-phosphate synthase / NAD(P)H-hydrate epimerase: 140779447.
- Pyridoxine <=> Pyridoxal. Pyridoxine + Oxygen <=> Pyridoxal + Hydrogen peroxide (R01711, EC 1.4.3.5). Catalysed by pyridoxamine 5'-phosphate oxidase: 140762682; pyridoxal 5'-phosphate synthase / NAD(P)H-hydrate epimerase: 140779447.
- L-Homoserine <=> O-Phospho-L-homoserine. ATP + L-Homoserine <=> ADP + O-Phospho-L-homoserine (R01771, EC 2.7.1.39). Catalysed by homoserine kinase: 140770436.
- L-Threonine <=> Glycine. L-Threonine <=> Glycine + Acetaldehyde (R00751, EC 4.1.2.48). Catalysed by threonine aldolase: 140762730.
- L-Homoserine <=> L-Aspartate 4-semialdehyde. L-Homoserine + NAD+ <=> L-Aspartate 4-semialdehyde + NADH + H+ (R01773, EC 1.1.1.3). Catalysed by bifunctional aspartokinase / homoserine dehydrogenase 1: 140767062.
- L-Homoserine <=> L-Aspartate 4-semialdehyde. L-Homoserine + NADP+ <=> L-Aspartate 4-semialdehyde + NADPH + H+ (R01775, EC 1.1.1.3). Catalysed by bifunctional aspartokinase / homoserine dehydrogenase 1: 140767062.
- Pectin <=> Pectate. Pectin + n H2O <=> n Methanol + Pectate (R02362, EC 3.1.1.11). Catalysed by pectinesterase: 140758838, 140760430, 140762514, 140764309, 140765558, 140775629, 140775871, 140776359.
- Pectate <=> Digalacturonate. Pectate + H2O <=> Digalacturonate + Pectate (R02360, EC 3.2.1.15). Catalysed by polygalacturonase: 140759511, 140764747, 140765267.
- Digalacturonate <=> D-Galacturonate. Digalacturonate + H2O <=> 2 D-Galacturonate (R07413, EC 3.2.1.67). Catalysed by galacturan 1,4-alpha-galacturonidase: 140774995.
- Pectate <=> 4-(4-Deoxy-alpha-D-gluc-4-enuronosyl)-D-galacturonate. Pectate <=> 4-(4-Deoxy-alpha-D-gluc-4-enuronosyl)-D-galacturonate + Pectate (R02361, EC 4.2.2.2). Catalysed by pectate lyase: 140763943, 140765100, 140772708, 140775574.
- (S)-Lactate <=> Pyruvate. (S)-Lactate + NAD+ <=> Pyruvate + NADH + H+ (R00703, EC 1.1.1.27). Catalysed by L-lactate dehydrogenase: 140770971.
- LL-2,6-Diaminoheptanedioate <=> meso-2,6-Diaminoheptanedioate (R02735, EC 5.1.1.7). Catalysed by diaminopimelate epimerase: 140776657.
- meso-2,6-Diaminoheptanedioate <=> L-Lysine. meso-2,6-Diaminoheptanedioate <=> L-Lysine + CO2 (R00451, EC 4.1.1.20). Catalysed by diaminopimelate decarboxylase: 140765896.
- (2E)-5-Methylhexa-2,4-dienoyl-CoA <=> 3-Hydroxy-5-methylhex-4-enoyl-CoA. (2E)-5-Methylhexa-2,4-dienoyl-CoA + H2O <=> 3-Hydroxy-5-methylhex-4-enoyl-CoA (R08093, EC 4.2.1.17). Catalysed by enoyl-CoA hydratase: 140775926.
- trans-3-Chloro-2-propene-1-ol <=> trans-3-Chloroallyl aldehyde. trans-3-Chloro-2-propene-1-ol + NAD+ <=> trans-3-Chloroallyl aldehyde + NADH + H+ (R05233, EC 1.1.1.1). Catalysed by alcohol dehydrogenase: 140761616, 140762375; S-(hydroxymethyl)glutathione dehydrogenase / alcohol dehydrogenase: 140774105.
- cis-3-Chloro-2-propene-1-ol <=> cis-3-Chloroallyl aldehyde. cis-3-Chloro-2-propene-1-ol + NAD+ <=> cis-3-Chloroallyl aldehyde + NADH + H+ (R05234, EC 1.1.1.1). Catalysed by alcohol dehydrogenase: 140761616, 140762375; S-(hydroxymethyl)glutathione dehydrogenase / alcohol dehydrogenase: 140774105.
- 1-Hydroxymethylnaphthalene <=> 1-Naphthaldehyde. 1-Hydroxymethylnaphthalene + NAD+ <=> 1-Naphthaldehyde + NADH + H+ (R06917, EC 1.1.1.1). Catalysed by alcohol dehydrogenase: 140761616, 140762375; S-(hydroxymethyl)glutathione dehydrogenase / alcohol dehydrogenase: 140774105.
- (2-Naphthyl)methanol <=> 2-Naphthaldehyde. (2-Naphthyl)methanol + NAD+ <=> 2-Naphthaldehyde + NADH + H+ (R06927, EC 1.1.1.1). Catalysed by alcohol dehydrogenase: 140761616, 140762375; S-(hydroxymethyl)glutathione dehydrogenase / alcohol dehydrogenase: 140774105.
- (R)-Lactate <=> Methylglyoxal. (R)-Lactate <=> Methylglyoxal + H2O (R09796, EC 4.2.1.130). Catalysed by D-lactate dehydratase: 140779266.

Modules complete in this genome:
- C4-dicarboxylic acid cycle, NAD - malic enzyme type (M00171)
- C4-dicarboxylic acid cycle, NADP - malic enzyme type (M00172)
- Assimilatory nitrate reduction, nitrate => ammonia (M00531)
- CAM (Crassulacean acid metabolism), light (M00169)
